A KEGG organism pathway
Organism: Bifidobacterium animalis subsp. lactis BLC1 (Prokaryotes > Bacteria > Actinomycetota > Bifidobacterium)
The steps and any description are KEGG's general ones. This genome's genes are matched to them by orthology.

Genes:
BLC1_0503: undecaprenyl-phosphatealpha-N-acetylglucosaminyl transferase [K02851; EC 2.7.8.33, 2.7.8.35]

This pathway is O-Antigen repeat unit biosynthesis - Bifidobacterium animalis subsp. lactis BLC1.
KEGG pathway bbc00542
Class: Metabolism > Glycan biosynthesis and metabolism

O-antigen is a repetitive glycan polymer synthesized as the most variable part in the lipopolysaccharide (LPS) biosynthesis (map00541). Structural diversity of O-antigen repeat units results from genetic diversity as summarized here for completely sequenced Escherichia coli genomes, many of which are for pathogenic strains.
